A KEGG organism pathway
Organism: Escherichia coli O18:K1 PMV-1 (ExPEC) (Prokaryotes > Bacteria > Enterobacteria > Escherichia)
The steps and any description are KEGG's general ones. This genome's genes are matched to them by orthology.

Reaction sequence 1
1. Phosphoenolpyruvate + D-Erythrose 4-phosphate => 2-Dehydro-3-deoxy-D-arabino-heptonate 7-phosphate. Phosphoenolpyruvate + D-Erythrose 4-phosphate + H2O <=> 2-Dehydro-3-deoxy-D-arabino-heptonate 7-phosphate + Orthophosphate (R01826, EC 2.5.1.54). Catalysed by 3-deoxy-7-phosphoheptulonate synthase: aroG_1 (ECOPMV1_00757), aroG_2 (ECOPMV1_01803), aroF (ECOPMV1_02831).
2. 2-Dehydro-3-deoxy-D-arabino-heptonate 7-phosphate => 3-Dehydroquinate. 2-Dehydro-3-deoxy-D-arabino-heptonate 7-phosphate <=> 3-Dehydroquinate + Orthophosphate (R03083, EC 4.2.3.4). Catalysed by 3-dehydroquinate synthase: aroB (ECOPMV1_03695).
3. 3-Dehydroquinate <=> 3-Dehydroshikimate. 3-Dehydroquinate <=> 3-Dehydroshikimate + H2O (R03084, EC 4.2.1.10). Catalysed by 3-dehydroquinate dehydratase I: aroD (ECOPMV1_01792).
4. 3-Dehydroshikimate <=> Shikimate. Shikimate + NADP+ <=> 3-Dehydroshikimate + NADPH + H+ (R02413, EC 1.1.1.25, 1.1.1.282). Catalysed by shikimate dehydrogenase: aroE (ECOPMV1_03592); quinate/shikimate dehydrogenase: ydiB (ECOPMV1_01791).
5. Shikimate => Shikimate 3-phosphate. ATP + Shikimate <=> ADP + Shikimate 3-phosphate (R02412, EC 2.7.1.71). Catalysed by shikimate kinase: aroL (ECOPMV1_00375), aroK (ECOPMV1_03696).
6. Shikimate 3-phosphate <=> 5-O-(1-Carboxyvinyl)-3-phosphoshikimate. Phosphoenolpyruvate + Shikimate 3-phosphate <=> Orthophosphate + 5-O-(1-Carboxyvinyl)-3-phosphoshikimate (R03460, EC 2.5.1.19). Catalysed by 3-phosphoshikimate 1-carboxyvinyltransferase: aroA (ECOPMV1_00945).
7. 5-O-(1-Carboxyvinyl)-3-phosphoshikimate => Chorismate. 5-O-(1-Carboxyvinyl)-3-phosphoshikimate <=> Chorismate + Orthophosphate (R01714, EC 4.2.3.5). Catalysed by chorismate synthase: aroC (ECOPMV1_02488).

Reaction sequence 2
1. Chorismate => Anthranilate. Chorismate + Ammonia <=> Anthranilate + Pyruvate + H2O (R00985, EC 4.1.3.27). Catalysed by anthranilate synthase component I: trpE (ECOPMV1_01459); anthranilate synthase/phosphoribosyltransferase: trpD (ECOPMV1_01458). Alternatively: Chorismate + L-Glutamine <=> Anthranilate + Pyruvate + L-Glutamate (R00986, EC 4.1.3.27). Catalysed by anthranilate synthase component I: trpE; anthranilate synthase/phosphoribosyltransferase: trpD.
2. Anthranilate <=> N-(5-Phospho-D-ribosyl)anthranilate. N-(5-Phospho-D-ribosyl)anthranilate + Diphosphate <=> Anthranilate + 5-Phospho-alpha-D-ribose 1-diphosphate (R01073, EC 2.4.2.18). Catalysed by anthranilate synthase/phosphoribosyltransferase: trpD.
3. N-(5-Phospho-D-ribosyl)anthranilate <=> 1-(2-Carboxyphenylamino)-1-deoxy-D-ribulose 5-phosphate (R03509, EC 5.3.1.24). Catalysed by indole-3-glycerol phosphate synthase / phosphoribosylanthranilate isomerase: trpC (ECOPMV1_01457).
4. 1-(2-Carboxyphenylamino)-1-deoxy-D-ribulose 5-phosphate <=> Indoleglycerol phosphate. 1-(2-Carboxyphenylamino)-1-deoxy-D-ribulose 5-phosphate <=> Indoleglycerol phosphate + CO2 + H2O (R03508, EC 4.1.1.48). Catalysed by indole-3-glycerol phosphate synthase / phosphoribosylanthranilate isomerase: trpC.
5. Indoleglycerol phosphate <=> L-Tryptophan. L-Serine + Indoleglycerol phosphate <=> L-Tryptophan + D-Glyceraldehyde 3-phosphate + H2O (R02722, EC 4.2.1.20). Catalysed by tryptophan synthase alpha chain: trpA (ECOPMV1_01455); tryptophan synthase beta chain: trpB (ECOPMV1_01456).

Reaction sequence 3
1. Chorismate <=> Prephenate (R01715, EC 5.4.99.5). Catalysed by chorismate mutase / prephenate dehydratase: pheA (ECOPMV1_02829); chorismate mutase / prephenate dehydrogenase: tyrA (ECOPMV1_02830).
2. Prephenate => Phenylpyruvate. Prephenate <=> Phenylpyruvate + H2O + CO2 (R01373, EC 4.2.1.51). Catalysed by chorismate mutase / prephenate dehydratase: pheA.
3. Phenylpyruvate <=> L-Phenylalanine. L-Phenylalanine + 2-Oxoglutarate <=> Phenylpyruvate + L-Glutamate (R00694, EC 2.6.1.1, 2.6.1.57, 2.6.1.9). Catalysed by aspartate aminotransferase: aspC_1 (ECOPMV1_00965); histidinol-phosphate aminotransferase: hisC (ECOPMV1_02176); aromatic-amino-acid transaminase: tyrB (ECOPMV1_04496).

Reaction sequence 4
1. Chorismate <=> Prephenate. Reaction R01715 (pheA, tyrA), as in step 1 of reaction sequence 3.
2. Prephenate <=> 3-(4-Hydroxyphenyl)pyruvate. Prephenate + NAD+ <=> 3-(4-Hydroxyphenyl)pyruvate + CO2 + NADH + H+ (R01728, EC 1.3.1.12). Catalysed by chorismate mutase / prephenate dehydrogenase: tyrA.
3. 3-(4-Hydroxyphenyl)pyruvate <=> L-Tyrosine. L-Tyrosine + 2-Oxoglutarate <=> 3-(4-Hydroxyphenyl)pyruvate + L-Glutamate (R00734, EC 2.6.1.1, 2.6.1.57, 2.6.1.9). Catalysed by aspartate aminotransferase: aspC_1; histidinol-phosphate aminotransferase: hisC; aromatic-amino-acid transaminase: tyrB.

Further reactions
Prephenate => L-Arogenate. Oxaloacetate + L-Arogenate <=> L-Aspartate + Prephenate (R01731, EC 2.6.1.57). Catalysed by aromatic-amino-acid transaminase: tyrB.
L-Arogenate => L-Phenylalanine. L-Arogenate <=> L-Phenylalanine + H2O + CO2 (R00691, EC 4.2.1.51). Catalysed by chorismate mutase / prephenate dehydratase: pheA.
Shikimate <=> 3-Dehydroshikimate. Shikimate + NAD+ <=> 3-Dehydroshikimate + NADH + H+ (R06847, EC 1.1.1.282). Catalysed by quinate/shikimate dehydrogenase: ydiB.
Indoleglycerol phosphate <=> Indole. Indoleglycerol phosphate <=> Indole + D-Glyceraldehyde 3-phosphate (R02340, EC 4.2.1.20). Catalysed by tryptophan synthase alpha chain: trpA; tryptophan synthase beta chain: trpB.
Indole => L-Tryptophan. L-Serine + Indole <=> L-Tryptophan + H2O (R00674, EC 4.2.1.20). Catalysed by tryptophan synthase alpha chain: trpA; tryptophan synthase beta chain: trpB.
Quinate <=> 3-Dehydroquinate. Quinate + NAD+ <=> 3-Dehydroquinate + NADH + H+ (R01872, EC 1.1.1.282). Catalysed by quinate/shikimate dehydrogenase: ydiB.
Quinate <=> 3-Dehydroquinate. Quinate + NADP+ <=> 3-Dehydroquinate + NADPH + H+ (R06846, EC 1.1.1.282). Catalysed by quinate/shikimate dehydrogenase: ydiB.

Compounds on the reference map, across all species
Phosphoenolpyruvate; L-Tryptophan; L-Phenylalanine; L-Tyrosine; Anthranilate; 5-Phospho-alpha-D-ribose 1-diphosphate; Phenylpyruvate; 3,4-Dihydroxybenzoate; Chorismate; Prephenate; D-Erythrose 4-phosphate; Quinate; D-Fructose 1,6-bisphosphate; L-Aspartate 4-semialdehyde; Indole; Shikimate; 3-Hydroxybenzoate; L-Arogenate; 3-Dehydroquinate; D-Fructose 1-phosphate; 3-(4-Hydroxyphenyl)pyruvate; 5-O-(1-Carboxyvinyl)-3-phosphoshikimate; 1-(2-Carboxyphenylamino)-1-deoxy-D-ribulose 5-phosphate; 3-Dehydroshikimate; Shikimate 3-phosphate; Indoleglycerol phosphate; N-(5-Phospho-D-ribosyl)anthranilate; 2-Dehydro-3-deoxy-D-arabino-heptonate 7-phosphate; 6-Deoxy-5-ketofructose 1-phosphate; 2-Amino-3,7-dideoxy-D-threo-hept-6-ulosonic acid; L-Homophenylalanine; 2-Oxo-4-phenylbutyric acid; 2-Benzylmalic acid; 3-Benzylmalic acid; (4R,5R)-4,5-Dihydroxycyclohexa-1(6),2-diene-1-carboxylate

The pathway described above: Phenylalanine, tyrosine and tryptophan biosynthesis - Escherichia coli O18:K1 PMV-1 (ExPEC)
KEGG pathway ecoi00400
Class: Metabolism > Amino acid metabolism

Modules complete in this genome
Shikimate pathway, phosphoenolpyruvate + erythrose-4P => chorismate (M00022)
Tryptophan biosynthesis, chorismate => tryptophan (M00023)
Phenylalanine biosynthesis, chorismate => phenylpyruvate => phenylalanine (M00024)
Tyrosine biosynthesis, chorismate => HPP => tyrosine (M00025)

Related pathways
Glycolysis / Gluconeogenesis; Pentose phosphate pathway; Ubiquinone and other terpenoid-quinone biosynthesis; Tyrosine metabolism; Phenylalanine metabolism; Benzoate degradation; Tryptophan metabolism; Carbon fixation by Calvin cycle; Folate biosynthesis; Biosynthesis of siderophore group nonribosomal peptides
